One subsystem of Pseudomonas aeruginosa NCGM2 S1 (Bhagyasri20/ScRNA_seq), a genome-scale metabolic model of Pseudomonas aeruginosa: 4 reactions and 2 genes.
The model file names no subsystems; reactions are grouped by the subsystem or pathway that their identifiers have in BiGG, VMH, KEGG or MetaCyc, so a group may be only a fragment of its pathway.

reaction | equation | compartment | EC | gene rule | PMID
1,4-beta-D-Glucan glucohydrolase | Cellobiose + H2O => 2 D-glucose | cytosol | 3.2.1.21, 3.2.1.74 | 1089456.5.peg.596 | -
Beta-glucosidase (methyl-alpha-D-glucoside) | H2O + Alpha-Methyl-D-glucoside <=> D-glucose + Methanol | cytosol | - | 1089456.5.peg.596 | -
Beta-glucosidase | H2O + Beta-Methylglucoside <=> D-glucose + Methanol | cytosol | - | 1089456.5.peg.596 | -
Glycogen phosphorylase | Glycogen + phosphate <=> D-Glucose 1-phosphate + Glycogen(n-1) | cytosol | - | 1089456.5.peg.3103 | -

Subsystem: Starch and sucrose metabolism